Metabolic pathways - Oleispira antarctica (part 5 of 8)
KEGG pathway oai01100
Organism: Oleispira antarctica (Prokaryotes > Bacteria > other Gammaproteobacteria > Oleispira)
Genes are placed on KEGG's reference pathway by orthology. The organism may not use every step.

C5 isoprenoid biosynthesis, non-mevalonate pathway (module M00096, partly present):
(1) D-Glyceraldehyde 3-phosphate + Pyruvate <=> 1-Deoxy-D-xylulose 5-phosphate. Pyruvate + D-Glyceraldehyde 3-phosphate <=> 1-Deoxy-D-xylulose 5-phosphate + CO2 (R05636, EC 2.2.1.7). Catalysed by 1-deoxy-D-xylulose-5-phosphate synthase: dxs (OLEAN_C36060).
(2) 1-Deoxy-D-xylulose 5-phosphate <=> 2-C-Methyl-D-erythritol 4-phosphate. 2-C-Methyl-D-erythritol 4-phosphate + NADP+ <=> 1-Deoxy-D-xylulose 5-phosphate + NADPH + H+ (R05688, EC 1.1.1.267). Catalysed by 1-deoxy-D-xylulose-5-phosphate reductoisomerase: dxr (OLEAN_C10220).
(3) 2-C-Methyl-D-erythritol 4-phosphate <=> 4-(Cytidine 5'-diphospho)-2-C-methyl-D-erythritol. 2-C-Methyl-D-erythritol 4-phosphate + CTP <=> 4-(Cytidine 5'-diphospho)-2-C-methyl-D-erythritol + Diphosphate (R05633, EC 2.7.7.60). Catalysed by 2-C-methyl-D-erythritol 4-phosphate cytidylyltransferase: ispD (OLEAN_C28370).
(4) 4-(Cytidine 5'-diphospho)-2-C-methyl-D-erythritol <=> 2-Phospho-4-(cytidine 5'-diphospho)-2-C-methyl-D-erythritol. 4-(Cytidine 5'-diphospho)-2-C-methyl-D-erythritol + ATP <=> 2-Phospho-4-(cytidine 5'-diphospho)-2-C-methyl-D-erythritol + ADP (R05634, EC 2.7.1.148). Catalysed by 4-diphosphocytidyl-2-C-methyl-D-erythritol kinase: ispE (OLEAN_C04790).
(5) 2-Phospho-4-(cytidine 5'-diphospho)-2-C-methyl-D-erythritol <=> 2-C-Methyl-D-erythritol 2,4-cyclodiphosphate. 2-Phospho-4-(cytidine 5'-diphospho)-2-C-methyl-D-erythritol <=> 2-C-Methyl-D-erythritol 2,4-cyclodiphosphate + CMP (R05637, EC 4.6.1.12). Catalysed by 2-C-methyl-D-erythritol 2,4-cyclodiphosphate synthase: ispF (OLEAN_C28360).
(6) 2-C-Methyl-D-erythritol 2,4-cyclodiphosphate <=> 1-Hydroxy-2-methyl-2-butenyl 4-diphosphate. 2-C-Methyl-D-erythritol 2,4-cyclodiphosphate + 2 Reduced ferredoxin <=> 1-Hydroxy-2-methyl-2-butenyl 4-diphosphate + H2O + 2 Oxidized ferredoxin (R08689, EC 1.17.7.1). Catalysed by (E)-4-hydroxy-3-methylbut-2-enyl-diphosphate synthase: ispG (OLEAN_C14900). Alternatively: 1-Hydroxy-2-methyl-2-butenyl 4-diphosphate + H2O + Oxidized flavodoxin <=> 2-C-Methyl-D-erythritol 2,4-cyclodiphosphate + Reduced flavodoxin (R10859, EC 1.17.7.3). Catalysed by (E)-4-hydroxy-3-methylbut-2-enyl-diphosphate synthase: ispG.
(7) 1-Hydroxy-2-methyl-2-butenyl 4-diphosphate <=> Isopentenyl diphosphate. 1-Hydroxy-2-methyl-2-butenyl 4-diphosphate + 2 Reduced ferredoxin + 2 H+ <=> Isopentenyl diphosphate + 2 Oxidized ferredoxin + H2O (R05884, EC 1.17.7.4). Catalysed by 4-hydroxy-3-methylbut-2-en-1-yl diphosphate reductase: ispH (OLEAN_C05860).
(8) Isopentenyl diphosphate <=> Dimethylallyl diphosphate. Reaction R01123. No gene is listed for this step.

Thiamine biosynthesis, prokaryotes, AIR (+ DXP/glycine) => TMP/TPP (module M00895, partly present):
(1) Sulfur-carrier protein <=> Adenylyl-[sulfur-carrier protein]. Reaction R07459. No gene is listed for this step.
(2) Adenylyl-[sulfur-carrier protein] <=> Thiocarboxy-[sulfur-carrier protein]. [Enzyme]-S-sulfanylcysteine + Adenylyl-[sulfur-carrier protein] + Reduced acceptor <=> AMP + Thiocarboxy-[sulfur-carrier protein] + [Enzyme]-cysteine + Acceptor (R07461, EC 2.8.1.4). Catalysed by tRNA uracil 4-sulfurtransferase: thiI (OLEAN_C19150).
(3) New starting compound: Glycine <=> Iminoglycine. Glycine + Oxygen <=> Iminoglycine + Hydrogen peroxide (R07463, EC 1.4.3.19). Catalysed by glycine oxidase: OLEAN_C21170.
(4) 1-Deoxy-D-xylulose 5-phosphate + Iminoglycine + Thiocarboxy-[sulfur-carrier protein] <=> 2-[(2R,5Z)-2-Carboxy-4-methylthiazol-5(2H)-ylidene]ethyl phosphate. 1-Deoxy-D-xylulose 5-phosphate + Iminoglycine + Thiocarboxy-[sulfur-carrier protein] <=> 2-[(2R,5Z)-2-Carboxy-4-methylthiazol-5(2H)-ylidene]ethyl phosphate + Sulfur-carrier protein + 2 H2O (R10247, EC 2.8.1.10). Catalysed by thiazole synthase: thiG (OLEAN_C21190).
(5) 2-[(2R,5Z)-2-Carboxy-4-methylthiazol-5(2H)-ylidene]ethyl phosphate <=> 2-(2-Carboxy-4-methylthiazol-5-yl)ethyl phosphate. Reaction R09977. No gene is listed for this step.
(6) New starting compound: Aminoimidazole ribotide <=> 4-Amino-2-methyl-5-(phosphooxymethyl)pyrimidine. Aminoimidazole ribotide + S-Adenosyl-L-methionine <=> 4-Amino-2-methyl-5-(phosphooxymethyl)pyrimidine + 5'-Deoxyadenosine + L-Methionine + Formate + CO (R03472, EC 4.1.99.17). Catalysed by phosphomethylpyrimidine synthase: thiC (OLEAN_C21160).
(7) 4-Amino-2-methyl-5-(phosphooxymethyl)pyrimidine <=> 4-Amino-5-hydroxymethyl-2-methylpyrimidine diphosphate. ATP + 4-Amino-2-methyl-5-(phosphooxymethyl)pyrimidine <=> ADP + 4-Amino-5-hydroxymethyl-2-methylpyrimidine diphosphate (R04509, EC 2.7.4.7). Catalysed by hydroxymethylpyrimidine kinase / phosphomethylpyrimidine kinase / thiamine-phosphate diphosphorylase: thiDE (OLEAN_C21200).
(8) 4-Amino-5-hydroxymethyl-2-methylpyrimidine diphosphate + 2-(2-Carboxy-4-methylthiazol-5-yl)ethyl phosphate <=> Thiamin monophosphate. 4-Amino-5-hydroxymethyl-2-methylpyrimidine diphosphate + 2-(2-Carboxy-4-methylthiazol-5-yl)ethyl phosphate <=> Thiamin monophosphate + Diphosphate + CO2 (R10712, EC 2.5.1.3). Catalysed by hydroxymethylpyrimidine kinase / phosphomethylpyrimidine kinase / thiamine-phosphate diphosphorylase: thiDE.
(9) Thiamin monophosphate <=> Thiamin diphosphate. ATP + Thiamin monophosphate <=> ADP + Thiamin diphosphate (R00617, EC 2.7.4.16). Catalysed by thiamine-monophosphate kinase: thiL (OLEAN_C34570).

PreQ1 biosynthesis, GTP => 7-Aminomethyl-7-deazaguanine (module M00988, partly present):
(1) GTP <=> Formamidopyrimidine nucleoside triphosphate. Reaction R00428 (folE), as in step 1 of module M00126.
(2) Formamidopyrimidine nucleoside triphosphate <=> 2,5-Diaminopyrimidine nucleoside triphosphate. Reaction R05046 (folE), as in step 2 of module M00126.
(3) 2,5-Diaminopyrimidine nucleoside triphosphate <=> 2,5-Diamino-6-(5'-triphosphoryl-3',4'-trihydroxy-2'-oxopentyl)-amino-4-oxopyrimidine. Reaction R05048 (folE), as in step 3 of module M00126.
(4) 2,5-Diamino-6-(5'-triphosphoryl-3',4'-trihydroxy-2'-oxopentyl)-amino-4-oxopyrimidine <=> 7,8-Dihydroneopterin 3'-triphosphate. Reaction R04639 (folE), as in step 4 of module M00126.
(5) 7,8-Dihydroneopterin 3'-triphosphate <=> 6-Carboxy-5,6,7,8-tetrahydropterin. Reaction R09959. No gene is listed for this step.
(6) 6-Carboxy-5,6,7,8-tetrahydropterin <=> 7-Carboxy-7-carbaguanine. 6-Carboxy-5,6,7,8-tetrahydropterin <=> 7-Carboxy-7-carbaguanine + Ammonia (R10002, EC 4.3.99.3). Catalysed by 7-carboxy-7-deazaguanine synthase: OLEAN_C27170.
(7) 7-Carboxy-7-carbaguanine <=> 7-Cyano-7-carbaguanine. 2 ATP + Ammonia + 7-Carboxy-7-carbaguanine <=> 2 AMP + 2 Diphosphate + 7-Cyano-7-carbaguanine (R09978, EC 6.3.4.20). Catalysed by 7-cyano-7-deazaguanine synthase: queC1 (OLEAN_C27160).
(8) 7-Cyano-7-carbaguanine <=> 7-Aminomethyl-7-carbaguanine. 7-Aminomethyl-7-carbaguanine + 2 NADP+ <=> 7-Cyano-7-carbaguanine + 2 NADPH + 2 H+ (R07605, EC 1.7.1.13). Catalysed by 7-cyano-7-deazaguanine reductase: queF (OLEAN_C22600).

De novo pyrimidine biosynthesis, glutamine (+ PRPP) => UMP (module M00051, partly present):
(1) L-Glutamine <=> Carbamoyl phosphate. 2 ATP + L-Glutamine + HCO3- + H2O <=> 2 ADP + Orthophosphate + L-Glutamate + Carbamoyl phosphate (R00575, EC 6.3.5.5). Catalysed by carbamoyl-phosphate synthase large subunit: carB (OLEAN_C06910); carbamoyl-phosphate synthase small subunit: carA (OLEAN_C06900).
(2) Carbamoyl phosphate <=> N-Carbamoyl-L-aspartate. Carbamoyl phosphate + L-Aspartate <=> Orthophosphate + N-Carbamoyl-L-aspartate (R01397, EC 2.1.3.2). Catalysed by aspartate carbamoyltransferase catalytic subunit: pyrB (OLEAN_C00830).
(3) N-Carbamoyl-L-aspartate <=> (S)-Dihydroorotate. (S)-Dihydroorotate + H2O <=> N-Carbamoyl-L-aspartate (R01993, EC 3.5.2.3). Catalysed by dihydroorotase: pyrC (OLEAN_C00820), pyrC (OLEAN_C12780).
(4) (S)-Dihydroorotate <=> Orotate. (S)-Dihydroorotate + Quinone <=> Orotate + Hydroquinone (R01868, EC 1.3.5.2). Catalysed by dihydroorotate dehydrogenase: pyrD (OLEAN_C16020).
(5) Orotate + 5-Phospho-alpha-D-ribose 1-diphosphate <=> Orotidine 5'-phosphate. Orotidine 5'-phosphate + Diphosphate <=> Orotate + 5-Phospho-alpha-D-ribose 1-diphosphate (R01870, EC 2.4.2.10). Catalysed by orotate phosphoribosyltransferase: pyrE (OLEAN_C38560).
(6) Orotidine 5'-phosphate <=> UMP. Orotidine 5'-phosphate <=> UMP + CO2 (R00965, EC 4.1.1.23). Catalysed by orotidine-5'-phosphate decarboxylase: pyrF (OLEAN_C13990).

Petrobactin biosynthesis, spermidine => petrobactin (module M01060, partly present):
(1) 3-Dehydroshikimate <=> 3,4-Dihydroxybenzoate. 3-Dehydroshikimate <=> 3,4-Dihydroxybenzoate + H2O (R01627, EC 4.2.1.118). Catalysed by 3-dehydroshikimate dehydratase: OLEAN_C24190.
(2) 3,4-Dihydroxybenzoate <=> (3,4-Dihydroxybenzoyl)adenylate. ATP + 3,4-Dihydroxybenzoate <=> Diphosphate + (3,4-Dihydroxybenzoyl)adenylate (R12576, EC 6.2.1.62). Catalysed by 3,4-dihydroxybenzoate---[aryl-carrier protein] ligase: OLEAN_C24210.
(3) (3,4-Dihydroxybenzoyl)adenylate <=> 3,4-Dihydroxybenzoyl-[aryl-carrier protein]. (3,4-Dihydroxybenzoyl)adenylate + Aryl-carrier protein <=> AMP + 3,4-Dihydroxybenzoyl-[aryl-carrier protein] (R12577, EC 6.2.1.62). Catalysed by 3,4-dihydroxybenzoate---[aryl-carrier protein] ligase: OLEAN_C24210.
(4) New starting compound: Spermidine + Citrate <=> N-Citryl-spermidine. Spermidine + Citrate + ATP <=> N-Citryl-spermidine + AMP + Diphosphate (R12596, EC 6.3.2.-). Catalysed by spermidine-citrate ligase: OLEAN_C24230.
(5) N-Citryl-spermidine <=> N8,N'8-Citryl-bis(spermidine). N-Citryl-spermidine + Spermidine + ATP <=> N8,N'8-Citryl-bis(spermidine) + AMP + Diphosphate (R12598, EC 6.3.2.-). Catalysed by 3,4-dihydroxybenzoyl-citryl-spermidine/N-citryl-spermidine--spermidine ligase: OLEAN_C24220.
(6) N8,N'8-Citryl-bis(spermidine) <=> N1-(3,4-Dihydroxybenzoyl)-N8,N'8-citryl-bis(spermidine). N8,N'8-Citryl-bis(spermidine) + 3,4-Dihydroxybenzoyl-[aryl-carrier protein] <=> N1-(3,4-Dihydroxybenzoyl)-N8,N'8-citryl-bis(spermidine) + Aryl-carrier protein (R12600). Catalysed by petrobactin synthase: OLEAN_C24200.
(7) From the product of step 4: N-Citryl-spermidine + 3,4-Dihydroxybenzoyl-[aryl-carrier protein] <=> N1-(3,4-Dihydroxybenzoyl)-N8-citryl spermidine. N-Citryl-spermidine + 3,4-Dihydroxybenzoyl-[aryl-carrier protein] <=> N1-(3,4-Dihydroxybenzoyl)-N8-citryl spermidine + Aryl-carrier protein (R12597). Catalysed by petrobactin synthase: OLEAN_C24200.
(8) N1-(3,4-Dihydroxybenzoyl)-N8-citryl spermidine <=> N1-(3,4-Dihydroxybenzoyl)-N8,N'8-citryl-bis(spermidine). N1-(3,4-Dihydroxybenzoyl)-N8-citryl spermidine + Spermidine + ATP <=> N1-(3,4-Dihydroxybenzoyl)-N8,N'8-citryl-bis(spermidine) + AMP + Diphosphate (R12599, EC 6.3.2.-). Catalysed by 3,4-dihydroxybenzoyl-citryl-spermidine/N-citryl-spermidine--spermidine ligase: OLEAN_C24220.
(9) N1-(3,4-Dihydroxybenzoyl)-N8,N'8-citryl-bis(spermidine) <=> Petrobactin. N1-(3,4-Dihydroxybenzoyl)-N8,N'8-citryl-bis(spermidine) + 3,4-Dihydroxybenzoyl-[aryl-carrier protein] <=> Petrobactin + Aryl-carrier protein (R12601). Catalysed by petrobactin synthase: OLEAN_C24200.

Glyoxylate cycle (module M00012, partly present):
(1) Acetyl-CoA + Oxaloacetate <=> Citrate. Reaction R00351 (gltA), as in step 1 of module M00009.
(2) Citrate <=> cis-Aconitate. Reaction R01325 (acnA, acnB), as in step 2 of module M00009.
(3) cis-Aconitate <=> Isocitrate. Reaction R01900 (acnA, acnB), as in step 2 of module M00009.
(4) Isocitrate <=> Glyoxylate. Isocitrate <=> Succinate + Glyoxylate (R00479, EC 4.1.3.1). Catalysed by isocitrate/methylisocitrate lyase: icl (OLEAN_C12850).
(5) Acetyl-CoA + Glyoxylate <=> (S)-Malate. (S)-Malate + CoA <=> Acetyl-CoA + H2O + Glyoxylate (R00472, EC 2.3.3.9). Catalysed by malate synthase: glcB (OLEAN_C20790).
(6) (S)-Malate <=> Oxaloacetate. Reaction R00342. No gene is listed for this step.

Purine degradation, xanthine => urea (module M00546, partly present):
(1) Xanthine <=> Urate. Reaction R02103 (xdhA, xdhB), as in step 7 of module M00958.
(2) Urate <=> 5-Hydroxyisourate. Reaction R02106 or R09514. No gene is listed for this step.
(3) 5-Hydroxyisourate <=> 5-Hydroxy-2-oxo-4-ureido-2,5-dihydro-1H-imidazole-5-carboxylate. 5-Hydroxyisourate + H2O <=> 5-Hydroxy-2-oxo-4-ureido-2,5-dihydro-1H-imidazole-5-carboxylate (R06601, EC 3.5.2.17). Catalysed by 5-hydroxyisourate hydrolase: OLEAN_C32630.
(4) 5-Hydroxy-2-oxo-4-ureido-2,5-dihydro-1H-imidazole-5-carboxylate <=> (S)-Allantoin. 5-Hydroxy-2-oxo-4-ureido-2,5-dihydro-1H-imidazole-5-carboxylate <=> (S)-Allantoin + CO2 (R06604, EC 4.1.1.97). Catalysed by 2-oxo-4-hydroxy-4-carboxy-5-ureidoimidazoline decarboxylase: OLEAN_C32640.
(5) (S)-Allantoin <=> Allantoate. (S)-Allantoin + H2O <=> Allantoate (R02425, EC 3.5.2.5). Catalysed by allantoinase: cda1 (OLEAN_C32000).
(6) Allantoate <=> Urea. Allantoate + H2O <=> (S)-Ureidoglycolate + Urea (R02422, EC 3.5.3.4). Catalysed by allantoicase: alc (OLEAN_C32650).

Methylcitrate cycle (module M00982, partly present):
(1) Oxaloacetate + Propanoyl-CoA <=> 2-Methylcitrate. Reaction R00931. No gene is listed for this step.
(2) 2-Methylcitrate <=> 2-Methyl-trans-aconitate. Reaction R11263. No gene is listed for this step.
(3) 2-Methyl-trans-aconitate <=> (Z)-But-2-ene-1,2,3-tricarboxylate. Reaction R11264. No gene is listed for this step.
(4) (Z)-But-2-ene-1,2,3-tricarboxylate <=> (2S,3R)-3-Hydroxybutane-1,2,3-tricarboxylate. (2S,3R)-3-Hydroxybutane-1,2,3-tricarboxylate <=> (Z)-But-2-ene-1,2,3-tricarboxylate + H2O (R04425, EC 4.2.1.99). Catalysed by aconitate hydratase 2 / 2-methylisocitrate dehydratase: acnB; aconitate hydratase A / 2-methylisocitrate dehydratase: acnA.
(5) (2S,3R)-3-Hydroxybutane-1,2,3-tricarboxylate <=> Succinate. (2S,3R)-3-Hydroxybutane-1,2,3-tricarboxylate <=> Pyruvate + Succinate (R00409, EC 4.1.3.30). Catalysed by isocitrate/methylisocitrate lyase: icl.
(6) Succinate <=> Fumarate. Reaction R02164 (sdhA, sdhB, sdhC, sdhD), as in step 8 of module M00009.
(7) Fumarate <=> (S)-Malate. Reaction R01082 (OLEAN_C05010, fumC), as in step 9 of module M00009.
(8) (S)-Malate <=> Oxaloacetate. Reaction R00361 (OLEAN_C15070, mqo), as in step 10 of module M00009.

Methionine degradation (module M00035, partly present):
(1) L-Methionine <=> S-Adenosyl-L-methionine. Orthophosphate + Diphosphate + S-Adenosyl-L-methionine <=> ATP + L-Methionine + H2O (R00177, EC 2.5.1.6). Catalysed by S-adenosylmethionine synthetase: metK (OLEAN_C01070).
(2) S-Adenosyl-L-methionine <=> S-Adenosyl-L-homocysteine. S-Adenosyl-L-methionine + DNA cytosine <=> S-Adenosyl-L-homocysteine + 5-Methylcytosine in DNA (R04858, EC 2.1.1.37). Catalysed by DNA (cytosine-5)-methyltransferase 1: OLEAN_C08600.
(3) S-Adenosyl-L-homocysteine <=> L-Homocysteine. S-Adenosyl-L-homocysteine + H2O <=> Adenosine + L-Homocysteine (R00192, EC 3.13.2.1). Catalysed by adenosylhomocysteinase: ahcY (OLEAN_C01060).
(4) L-Serine + L-Homocysteine <=> L-Cystathionine. Reaction R01290. No gene is listed for this step.

C1-unit interconversion, prokaryotes (module M00140, partly present):
(1) Tetrahydrofolate <=> 5,10-Methylenetetrahydrofolate. 5,10-Methylenetetrahydrofolate + Glycine + H2O <=> Tetrahydrofolate + L-Serine (R00945, EC 2.1.2.1). Catalysed by glycine hydroxymethyltransferase: glyA (OLEAN_C34290).
(2) 5,10-Methylenetetrahydrofolate <=> 5,10-Methenyltetrahydrofolate. 5,10-Methylenetetrahydrofolate + NADP+ <=> 5,10-Methenyltetrahydrofolate + NADPH (R01220, EC 1.5.1.5). Catalysed by methylenetetrahydrofolate dehydrogenase (NADP+) / methenyltetrahydrofolate cyclohydrolase: folD (OLEAN_C20540).
(3) 5,10-Methenyltetrahydrofolate <=> 10-Formyltetrahydrofolate. 5,10-Methenyltetrahydrofolate + H2O <=> 10-Formyltetrahydrofolate + H+ (R01655, EC 3.5.4.9). Catalysed by methylenetetrahydrofolate dehydrogenase (NADP+) / methenyltetrahydrofolate cyclohydrolase: folD.
(4) 10-Formyltetrahydrofolate <=> Tetrahydrofolate. Reaction R00943. No gene is listed for this step.

Isoleucine biosynthesis, pyruvate => 2-oxobutanoate (module M00535, partly present):
(1) Pyruvate <=> (R)-2-Methylmalate. Reaction R07399. No gene is listed for this step.
(2) (R)-2-Methylmalate <=> 2-Methylmaleate. (R)-2-Methylmalate <=> 2-Methylmaleate + H2O (R03896, EC 4.2.1.35). Catalysed by 3-isopropylmalate/(R)-2-methylmalate dehydratase large subunit: leuC; 3-isopropylmalate/(R)-2-methylmalate dehydratase small subunit: leuD.
(3) 2-Methylmaleate <=> D-erythro-3-Methylmalate. 2-Methylmaleate + H2O <=> D-erythro-3-Methylmalate (R03898, EC 4.2.1.35). Catalysed by 3-isopropylmalate/(R)-2-methylmalate dehydratase large subunit: leuC; 3-isopropylmalate/(R)-2-methylmalate dehydratase small subunit: leuD.
(4) D-erythro-3-Methylmalate <=> 2-Oxobutanoate. 2-Oxobutanoate + CO2 + NADH + H+ <=> D-erythro-3-Methylmalate + NAD+ (R00994, EC 1.1.1.85). Catalysed by 3-isopropylmalate dehydrogenase: leuB.

Assimilatory nitrate reduction, nitrate => ammonia (module M00531, partly present):
(1) Nitrate <=> Nitrite. Reaction R00798 (nasA, napA, napB), as in step 1 of module M00529.
(2) Nitrite <=> Ammonia. Ammonia + 3 NAD+ + 2 H2O <=> Nitrite + 3 NADH + 3 H+ (R00787, EC 1.7.1.15, 1.7.1.4). Catalysed by nitrite reductase (NADH) large subunit: nirB (OLEAN_C18330); nitrite reductase (NADH) small subunit: OLEAN_C18340; nitrite reductase [NAD(P)H] large subunit: nasD (OLEAN_C30630). Alternatively: Ammonia + 3 NADP+ + 2 H2O <=> Nitrite + 3 NADPH + 3 H+ (R00789, EC 1.7.1.4). Catalysed by nitrite reductase [NAD(P)H] large subunit: nasD.

Fatty acid biosynthesis, initiation (module M00082, partly present):
(1) Acetyl-CoA <=> Malonyl-CoA. Reaction R00742. No gene is listed for this step.
(2) Malonyl-CoA <=> Malonyl-[acyl-carrier protein]. Malonyl-CoA + Acyl-carrier protein <=> CoA + Malonyl-[acyl-carrier protein] (R01626, EC 2.3.1.39). Catalysed by [acyl-carrier-protein] S-malonyltransferase: fabD (OLEAN_C20030).
(3) From the substrate of step 1: Acetyl-CoA <=> Acetyl-[acyl-carrier protein]. Reaction R01624. No gene is listed for this step.
(4) Acetyl-[acyl-carrier protein] + Malonyl-[acyl-carrier protein] <=> Acetoacetyl-[acp]. Reaction R04355 (fabB, OLEAN_C26130, fabF), as in step 1 of module M00083.
Alternative to steps 3-4: Acetyl-CoA + Malonyl-[acyl-carrier protein] <=> Acetoacetyl-[acp]. Acetyl-CoA + Malonyl-[acyl-carrier protein] <=> Acetoacetyl-[acp] + CoA + CO2 (R10707, EC 2.3.1.180). Catalysed by 3-oxoacyl-[acyl-carrier-protein] synthase III: OLEAN_C17400, fabH (OLEAN_C17410).

Thiamine salvage pathway, HMP/HET => TMP (module M00899, partly present):
(1) 5-(2-Hydroxyethyl)-4-methylthiazole <=> 4-Methyl-5-(2-phosphooxyethyl)thiazole. Reaction R04448. No gene is listed for this step.
(2) New starting compound: 4-Amino-5-hydroxymethyl-2-methylpyrimidine <=> 4-Amino-2-methyl-5-(phosphooxymethyl)pyrimidine. ATP + 4-Amino-5-hydroxymethyl-2-methylpyrimidine <=> ADP + 4-Amino-2-methyl-5-(phosphooxymethyl)pyrimidine (R03471, EC 2.7.1.49). Catalysed by hydroxymethylpyrimidine kinase / phosphomethylpyrimidine kinase / thiamine-phosphate diphosphorylase: thiDE.
(3) 4-Amino-2-methyl-5-(phosphooxymethyl)pyrimidine <=> 4-Amino-5-hydroxymethyl-2-methylpyrimidine diphosphate. Reaction R04509 (thiDE), as in step 7 of module M00895.
(4) 4-Amino-5-hydroxymethyl-2-methylpyrimidine diphosphate + 4-Methyl-5-(2-phosphooxyethyl)thiazole <=> Thiamin monophosphate. 4-Amino-5-hydroxymethyl-2-methylpyrimidine diphosphate + 4-Methyl-5-(2-phosphooxyethyl)thiazole <=> Diphosphate + Thiamin monophosphate (R03223, EC 2.5.1.3). Catalysed by hydroxymethylpyrimidine kinase / phosphomethylpyrimidine kinase / thiamine-phosphate diphosphorylase: thiDE.

C10-C20 isoprenoid biosynthesis, bacteria (module M00364, partly present):
(1) Dimethylallyl diphosphate + Isopentenyl diphosphate <=> Geranyl diphosphate. Dimethylallyl diphosphate + Isopentenyl diphosphate <=> Diphosphate + Geranyl diphosphate (R01658, EC 2.5.1.1). Catalysed by farnesyl diphosphate synthase: ispA (OLEAN_C36070).
(2) Geranyl diphosphate + Isopentenyl diphosphate <=> trans,trans-Farnesyl diphosphate. Geranyl diphosphate + Isopentenyl diphosphate <=> Diphosphate + trans,trans-Farnesyl diphosphate (R02003, EC 2.5.1.10). Catalysed by farnesyl diphosphate synthase: ispA.
(3) trans,trans-Farnesyl diphosphate + Isopentenyl diphosphate <=> Geranylgeranyl diphosphate. Reaction R02061. No gene is listed for this step.

Tyrosine biosynthesis, chorismate => arogenate => tyrosine (module M00040, partly present):
(1) Chorismate <=> Prephenate (R01715, EC 5.4.99.5). Catalysed by chorismate mutase / prephenate dehydratase: OLEAN_C13910.
(2) Prephenate <=> L-Arogenate. Reaction R01731. No gene is listed for this step.
(3) L-Arogenate <=> L-Tyrosine. L-Arogenate + NAD+ <=> L-Tyrosine + CO2 + NADH + H+ (R00732, EC 1.3.1.43). Catalysed by cyclohexadieny/prephenate dehydrogenase / 3-phosphoshikimate 1-carboxyvinyltransferase: aroA.

Acylglycerol degradation (module M00098, partly present):
(1) Triacylglycerol <=> 1,2-Diacyl-sn-glycerol. Triacylglycerol + H2O <=> 1,2-Diacyl-sn-glycerol + Fatty acid (R02250, EC 3.1.1.3). Catalysed by triacylglycerol lipase: lipA (OLEAN_C07260), OLEAN_C17610, hlyC (OLEAN_C31780), hlyC (OLEAN_C36820), hlyC (OLEAN_C38260).
(2) 1,2-Diacyl-sn-glycerol <=> 1-Acylglycerol. 1,2-Diacyl-sn-glycerol + H2O <=> 1-Acylglycerol + Fatty acid (R02687, EC 3.1.1.3). Catalysed by triacylglycerol lipase: lipA, OLEAN_C17610, hlyC.
(3) 1-Acylglycerol <=> Glycerol. Reaction R01351. No gene is listed for this step.

Propanoyl-CoA metabolism, propanoyl-CoA => succinyl-CoA (module M00741, partly present):
(1) Propanoyl-CoA <=> (S)-Methylmalonyl-CoA. Reaction R01859. No gene is listed for this step.
(2) (S)-Methylmalonyl-CoA <=> (R)-Methylmalonyl-CoA. (R)-Methylmalonyl-CoA <=> (S)-Methylmalonyl-CoA (R02765, EC 5.1.99.1). Catalysed by methylmalonyl-CoA/ethylmalonyl-CoA epimerase: OLEAN_C10500.
(3) (R)-Methylmalonyl-CoA <=> Succinyl-CoA (R00833, EC 5.4.99.2). Catalysed by methylmalonyl-CoA mutase: OLEAN_C10510.

UDP-Glc biosynthesis, Glc => UDP-Glc (module M00549, partly present):
(1) alpha-D-Glucose <=> alpha-D-Glucose 6-phosphate. Reaction R01786 or R02189. No gene is listed for this step.
(2) alpha-D-Glucose 6-phosphate <=> D-Glucose 1-phosphate. D-Glucose 1-phosphate <=> alpha-D-Glucose 6-phosphate (R00959, EC 5.4.2.2). Catalysed by phosphomannomutase / phosphoglucomutase: manB (OLEAN_C38520).
(3) D-Glucose 1-phosphate <=> UDP-glucose. UTP + D-Glucose 1-phosphate <=> Diphosphate + UDP-glucose (R00289, EC 2.7.7.9). Catalysed by UTP--glucose-1-phosphate uridylyltransferase: galU (OLEAN_C19630), galU (OLEAN_C25170).

GDP-DDmanHep biosynthesis, sedoheptulose-7P => GDP-DDmanHep (module M01028, partly present):
(1) Sedoheptulose 7-phosphate <=> D-glycero-alpha-D-manno-Heptose 7-phosphate (R09769, EC 5.3.1.28). Catalysed by D-sedoheptulose 7-phosphate isomerase: gmhA.
(2) D-glycero-alpha-D-manno-Heptose 7-phosphate <=> D-glycero-alpha-D-manno-Heptose 1,7-bisphosphate. Reaction R09770. No gene is listed for this step.
(3) D-glycero-alpha-D-manno-Heptose 1,7-bisphosphate <=> D-glycero-alpha-D-manno-Heptose 1-phosphate. D-glycero-alpha-D-manno-Heptose 1,7-bisphosphate + H2O <=> D-glycero-alpha-D-manno-Heptose 1-phosphate + Orthophosphate (R09771, EC 3.1.3.83). Catalysed by D-glycero-D-manno-heptose 1,7-bisphosphate phosphatase: OLEAN_C00110.
(4) D-glycero-alpha-D-manno-Heptose 1-phosphate <=> GDP-D-glycero-alpha-D-manno-heptose. Reaction R09772. No gene is listed for this step.

UDP-GalNAcA biosynthesis, UDP-GlcNAc => UDP-GalNAcA (module M01036, partly present):
(1) UDP-N-acetyl-alpha-D-glucosamine <=> UDP-N-acetyl-2-amino-2-deoxy-D-glucuronate. UDP-N-acetyl-alpha-D-glucosamine + 2 NAD+ + H2O <=> UDP-N-acetyl-2-amino-2-deoxy-D-glucuronate + 2 NADH + 2 H+ (R00421, EC 1.1.1.136). Catalysed by UDP-N-acetyl-D-glucosamine/UDP-N-acetyl-D-galactosamine dehydrogenase: OLEAN_C24700.
(2) UDP-N-acetyl-2-amino-2-deoxy-D-glucuronate <=> UDP-N-acetyl-D-galactosaminuronic acid. Reaction R08706. No gene is listed for this step.
(3) From the substrate of step 1: UDP-N-acetyl-alpha-D-glucosamine <=> UDP-N-acetyl-D-galactosamine. Reaction R00418. No gene is listed for this step.
(4) UDP-N-acetyl-D-galactosamine <=> UDP-N-acetyl-D-galactosaminuronic acid. UDP-N-acetyl-D-galactosamine + 2 NAD+ + H2O <=> UDP-N-acetyl-D-galactosaminuronic acid + 2 NADH + 2 H+ (R06894, EC 1.1.1.-). Catalysed by UDP-N-acetyl-D-glucosamine/UDP-N-acetyl-D-galactosamine dehydrogenase: OLEAN_C24700.

Dimethylsulfoniopropionate (DMSP) degradation, demethylation pathway, DMSP => methanethiol (module M00990, partly present):
(1) S,S-Dimethyl-beta-propiothetin <=> 3-(Methylthio)propanoate. Reaction R10333. No gene is listed for this step.
(2) 3-(Methylthio)propanoate <=> 3-(Methylthio)propanoyl-CoA. ATP + 3-(Methylthio)propanoate + CoA <=> AMP + Diphosphate + 3-(Methylthio)propanoyl-CoA (R10820, EC 6.2.1.44). Catalysed by 3-(methylthio)propionyl---CoA ligase: OLEAN_C09310, OLEAN_C28840.
(3) 3-(Methylthio)propanoyl-CoA <=> 3-(Methylthio)acryloyl-CoA. 3-(Methylthio)propanoyl-CoA + Acceptor <=> 3-(Methylthio)acryloyl-CoA + Reduced acceptor (R11130, EC 1.3.99.41). Catalysed by 3-(methylsulfanyl)propanoyl-CoA dehydrogenase: OLEAN_C03900, OLEAN_C03910, OLEAN_C27440.
(4) 3-(Methylthio)acryloyl-CoA <=> Methanethiol + Acetaldehyde. Reaction R10936. No gene is listed for this step.

GDP-Man biosynthesis, Man => GDP-Man (module M01015, partly present):
(1) D-Mannose <=> D-Mannose 6-phosphate. Reaction R01326. No gene is listed for this step.
(2) D-Mannose 6-phosphate <=> D-Mannose 1-phosphate (R01818, EC 5.4.2.8). Catalysed by phosphomannomutase: manB (OLEAN_C25180); phosphomannomutase / phosphoglucomutase: manB.
(3) D-Mannose 1-phosphate <=> GDP-mannose. GTP + D-Mannose 1-phosphate <=> Diphosphate + GDP-mannose (R00885, EC 2.7.7.13). Catalysed by mannose-1-phosphate guanylyltransferase: manC (OLEAN_C19450).

Further reactions:
3-Hydroxypropionyl-CoA <=> Propenoyl-CoA. 3-Hydroxypropionyl-CoA <=> Propenoyl-CoA + H2O (R03045, EC 4.2.1.17). Catalysed by 3-hydroxyacyl-CoA dehydrogenase / enoyl-CoA hydratase / 3-hydroxybutyryl-CoA epimerase: OLEAN_C32540; 3-hydroxyacyl-CoA dehydrogenase / enoyl-CoA hydratase / 3-hydroxybutyryl-CoA epimerase / enoyl-CoA isomerase: OLEAN_C14270.
Propenoyl-CoA <=> Propanoyl-CoA. Propanoyl-CoA + NADP+ <=> Propenoyl-CoA + NADPH + H+ (R00919, EC 1.3.1.-). Catalysed by acrylyl-CoA reductase (NADPH): adhA (OLEAN_C20380).
2-Hydroxymuconate <=> gamma-Oxalocrotonate (R03966, EC 5.3.2.6). Catalysed by 4-oxalocrotonate tautomerase: OLEAN_C05680.
Acetaldehyde <=> Acetyl-CoA. Acetaldehyde + CoA + NAD+ <=> Acetyl-CoA + NADH + H+ (R00228, EC 1.2.1.10). Catalysed by aldehyde dehydrogenase: eutE (OLEAN_C11340).
2-Hydroxy-5-methyl-cis,cis-muconate <=> 2-Oxo-5-methyl-cis-muconate (R05389, EC 5.3.2.6). Catalysed by 4-oxalocrotonate tautomerase: OLEAN_C05680.
3-Oxo-OPC8-CoA <=> OPC6-CoA. OPC6-CoA + Acetyl-CoA <=> CoA + 3-Oxo-OPC8-CoA (R07891, EC 2.3.1.16). Catalysed by acetyl-CoA acyltransferase: fadA.
3-Oxo-OPC6-CoA <=> OPC4-CoA. OPC4-CoA + Acetyl-CoA <=> CoA + 3-Oxo-OPC6-CoA (R07895, EC 2.3.1.16). Catalysed by acetyl-CoA acyltransferase: fadA.
3-Oxo-OPC4-CoA <=> (+)-7-Isojasmonic acid CoA. (+)-7-Isojasmonic acid CoA + Acetyl-CoA <=> CoA + 3-Oxo-OPC4-CoA (R07899, EC 2.3.1.16). Catalysed by acetyl-CoA acyltransferase: fadA.
(R)-3-Hydroxybutanoyl-CoA <=> Crotonoyl-CoA. (R)-3-Hydroxybutanoyl-CoA <=> Crotonoyl-CoA + H2O (R03027, EC 4.2.1.55). Catalysed by 3-hydroxybutyryl-CoA dehydratase: maoC (OLEAN_C20890).
(2S)-Ethylmalonyl-CoA <=> (2R)-Ethylmalonyl-CoA (R09979, EC 5.1.99.1). Catalysed by methylmalonyl-CoA/ethylmalonyl-CoA epimerase: OLEAN_C10500.
2-Oxoglutarate <=> L-Glutamate. L-Glutamate + NADP+ + H2O <=> 2-Oxoglutarate + Ammonia + NADPH + H+ (R00248, EC 1.4.1.13, 1.4.1.4). Catalysed by glutamate dehydrogenase (NADP+): OLEAN_C05470; glutamate synthase (NADPH) large chain: gltA (OLEAN_C36320); glutamate synthase (NADPH) small chain: gltD (OLEAN_C36310).
D-Erythrose 4-phosphate + Glycerone phosphate <=> Sedoheptulose 1,7-bisphosphate. Sedoheptulose 1,7-bisphosphate <=> Glycerone phosphate + D-Erythrose 4-phosphate (R01829, EC 4.1.2.13). Catalysed by fructose-bisphosphate aldolase, class II: fba.
5'-Methylthioadenosine <=> S-Methyl-5-thio-D-ribose 1-phosphate. 5'-Methylthioadenosine + Orthophosphate <=> Adenine + S-Methyl-5-thio-D-ribose 1-phosphate (R01402, EC 2.4.2.28). Catalysed by purine-nucleoside/S-methyl-5'-thioadenosine phosphorylase / adenosine deaminase: OLEAN_C06000.
trans-Anhydromevalonate 5-phosphate <=> Isopentenyl phosphate. trans-Anhydromevalonate 5-phosphate <=> Isopentenyl phosphate + CO2 (R12895, EC 4.1.1.126). Catalysed by flavin prenyltransferase: ubiD.
